One subsystem of Generated by homology with MetaCyc database (JunGeng/Microbiota-D3), a genome-scale metabolic model of Segatella copri DSM 18205: 4 reactions and 3 genes.

1. hydroxyethylthiazole kinase, EC 2.7.1.50
   ATP + 5-(2-hydroxyethyl)-4-methylthiazole → ADP + H+ + 4-methyl-5-(2-phosphooxyethyl)thiazole  (system)
   Genes: thiM [WP_153134106.1]

2. TMP diphosphorylase;thiamine-phosphate diphosphorylase;thiamine monophosphate pyrophosphorylase;thiamine phosphate synthase, EC 2.5.1.3
   4-amino-2-methyl-5-(diphosphooxymethyl)pyrimidine + H+ + 4-methyl-5-(2-phosphooxyethyl)thiazole → diphosphate + thiamine phosphate  (system)
   Genes: LK433_RS11485 [WP_006846992.1] or LK433_RS00980 [WP_006847585.1]

3. HMP kinase;4-amino-2-methyl-5-hydroxymethylpyrimidine kinase;hydroxymethylpyrimidine (HMP) kinase, EC 2.7.1.49
   ATP + 4-amino-2-methyl-5-pyrimidinemethanol → ADP + 4-amino-2-methyl-5-(phosphooxymethyl)pyrimidine + H+  (system)
   Genes: LK433_RS00980 [WP_006847585.1]

4. 4-amino-2-methyl-5-phosphomethylpyrimidine kinase;HMP-P kinase;4-amino-2-methyl-5-hydroxymethylpyrimidine phosphate kinase;hydroxymethylpyrimidine phosphate (HMP-P) kinase, EC 2.7.4.7
   4-amino-2-methyl-5-(phosphooxymethyl)pyrimidine + ATP → ADP + 4-amino-2-methyl-5-(diphosphooxymethyl)pyrimidine  (system)
   Genes: LK433_RS00980 [WP_006847585.1]

Subsystem: thiamine salvage IV (yeast)